One subsystem of AalgeraePRA109 (maureencarey/paradigm), a genome-scale metabolic model of an organism or community that the file does not name: 3 reactions.
The model file names no subsystems; reactions are grouped by the subsystem or pathway that their identifiers have in BiGG, VMH, KEGG or MetaCyc, so a group may be only a fragment of its pathway.

reaction | equation | compartment | EC | gene rule | PMID
CODH/Acetyl-CoA synthase (Wood-Ljundahl) | CO2 + CoA + Ferredoxin (reduced form 4:2) + H+ + Methylcorrinoid iron sulfur protein → Acetyl-CoA + Corrinoid Iron sulfur protein + Ferredoxin (oxidized form 4:2) + H2O | cytoplasm | - | - | -
Methyltetrahydrofolate:corrinoid/iron-sulfur protein methyltransferase (MeTr) | 5-Methyltetrahydrofolate + Corrinoid Iron sulfur protein → Methylcorrinoid iron sulfur protein + 5,6,7,8-Tetrahydrofolate | cytoplasm | - | - | -
5,10-methylenetetrahydrofolate reductase (Ferredoxin) Electron bifurcating | Ferredoxin (oxidized form 4:2) + H+ + 5,10-Methylenetetrahydrofolate + 2 NADH → 5-Methyltetrahydrofolate + Ferredoxin (reduced form 4:2) + 2 NAD+ | cytoplasm | - | - | -

Subsystem: Wood Ljungadhl Pathway